Pathway: Peroxisome - Prosthecochloris sp. CIB 2401
KEGG pathway proc04146
Organism: Prosthecochloris sp. CIB 2401 (Prokaryotes > Bacteria > Chlorobiota > Prosthecochloris)
The steps and any description are KEGG's general ones. This genome's genes are matched to them by orthology.
Class: Cellular Processes > Transport and catabolism

Peroxisomes are essential organelles that play a key role in redox signalling and lipid homeostasis. They contribute to many crucial metabolic processes such as fatty acid oxidation, biosynthesis of ether lipids and free radical detoxification. The biogenesis of peroxisomes starts with the early peroxins PEX3, PEX16 and PEX19 and proceeds via several steps. The import of membrane proteins into peroxisomes needs PEX19 for recognition, targeting and insertion via docking at PEX3. Matrix proteins in the cytosol are recognized by peroxisomal targeting signals (PTS) and transported to the docking complex at the peroxisomal membrane. Peroxisomes' deficiencies lead to severe and often fatal inherited peroxisomal disorders (PD). PDs are usually classified in two groups. The first group is disorders of peroxisome biogenesis which include Zellweger syndrome, and the second group is single peroxisomal enzyme deficiencies.

## Genes
  Ptc2401_01081: Long-chain-fatty-acid--CoA ligase FadD15 [K01897; EC 6.2.1.3]
  fadD (Ptc2401_01102): Long-chain-fatty-acid--CoA ligase [K01897; EC 6.2.1.3]
  icd2 (Ptc2401_00496): Isocitrate dehydrogenase [NADP] 2 [K00031; EC 1.1.1.42]
  sodB (Ptc2401_01225): Superoxide dismutase [Fe] [K04564; EC 1.15.1.1]

## Related pathways
  Fatty acid degradation; Purine metabolism; Glycerophospholipid metabolism; Terpenoid backbone biosynthesis
